Reactions with no subsystem in Yokenella regensburgei ATCC 49455
Subsystem of EMBL GEMs Yokenella regensburgei ATCC 49455, a genome-scale metabolic model of Yokenella regensburgei ATCC 49455. It holds 15 reactions and 16 genes.

reaction | equation | compartment | EC | gene rule | PMID
Alcohol dehydrogenase (propanol) | NAD+ + 1-Propanol <=> H+ + NADH + Propanal | cytosol | 1.1.1.202 | WP_038253415.1 or WP_038254895.1 | -
4 carboxymuconolactone decarboxylase | 4-Carboxymuconolactone => CO2 + H+ + 5-Oxo-4,5-dihydrofuran-2-acetate | cytosol | 4.1.1.44 | - | -
Flavodoxin reductase (NADPH) | H+ + NADPH + Flavodoxin (oxidized) - obsolete => NADP+ + Flavodoxin (reduced) - obsolete | cytosol | 1.19.1.1, 1.19.1. | (WP_006817792.1 and fldB) or (WP_006817792.1 and WP_071777558.1) or (bamJ and WP_038253727.1) or (WP_038253727.1 and ygfZ) | -
Glutaredoxin reductase | Glutaredoxin (oxidized) + 2 Reduced glutathione => Glutaredoxin (reduced) + Oxidized glutathione | cytosol | 1.8.4.2 | grxC or C7387_RS09785 or grxD | -
SCYSSL | 2 Reduced glutathione + S-Sulfo-L-cysteine <=> L-Cysteine + Oxidized glutathione + H+ + Sulfite | cytosol | - | - | -
Biomass reaction | 0.000215957 10-Formyltetrahydrofolate + 0.497466 L-Alanine + 0.000215957 S-Adenosyl-L-methionine + 0.286451 L-Arginine + 0.233442 L-Asparagine + 0.233442 L-Aspartate + 52.4155 ATP + 0.00504062 Calcium + 0.00504062 Chloride + 0.000557809 CoA + 9.68419e-05 Co2+ + 0.129292 CTP + 0.000686609 Cu2+ + 0.0886878 L-Cysteine + 0.0253397 DATP + 0.0261638 DCTP + 0.0261638 DGTP + 0.0253397 DTTP + 0.000215957 FAD + 0.00650293 Fe2+ + 0.00756142 Fe3+ + 0.254849 L-Glutamine + 0.254849 L-Glutamate + 0.59329 Glycine + 0.208303 GTP + 47.0666 H2O + 0.0917461 L-Histidine + 0.281354 L-Isoleucine + 0.189029 Potassium + 0.436303 L-Leucine + 0.332324 L-Lysine + 0.148832 L-Methionine + 0.00840103 Magnesium + 0.000215957 5,10-Methylenetetrahydrofolate + 0.000669178 Mn2+ + 9.68419e-05 Menaquinol 8 + 0.00177318 NAD+ + 0.000432883 NADP+ + 0.179414 L-Phenylalanine + 0.214074 L-Proline + 0.000215957 Pyridoxal 5'-phosphate + 0.000215957 Riboflavin + 0.208977 L-Serine + 0.004201 Sulfate + 0.000215957 5,6,7,8-Tetrahydrofolate + 0.000215957 Thiamine diphosphate + 0.245675 L-Threonine + 0.0550478 L-Tryptophan + 0.133541 L-Tyrosine + 0.0968419 Undecaprenyl-diphospho-N-acetylmuramoyl-(N-acetylglucosamine)-L-ala-D-glu-meso-2,6-diaminopimeloyl-D-ala-D-ala + 0.139553 UTP + 0.409798 L-Valine + 0.000330231 Zinc => 52.2462 ADP + 52.2462 H+ + 52.242 Phosphate + 0.749462 Diphosphate | cytosol | - | - | -
Acetohydroxy acid isomeroreductase | (S)-2-Acetolactate + H+ + NADPH => (R)-2,3-Dihydroxy-3-methylbutanoate + NADP+ | cytosol | 1.1.1.86 | ilvC | -
3-ketoacyl-CoA thiolase | 3-Oxohexanoyl-CoA + CoA => Acetyl-CoA + Butanoyl-CoA | cytosol | 2.3.1.9 | fadA or WP_038256212.1 | -
3-ketoacyl-CoA thiolase | 3-Oxooctanoyl-CoA + CoA => Acetyl-CoA + Hexanoyl-CoA (n-C6:0CoA) | cytosol | 2.3.1.9 | fadA or WP_038256212.1 | -
3-ketoacyl-CoA thiolase | 3-Oxodecanoyl-CoA + CoA => Acetyl-CoA + Octanoyl-CoA (n-C8:0CoA) | cytosol | 2.3.1.9 | fadA or WP_038256212.1 | -
3-ketoacyl-CoA thiolase | 3-Oxododecanoyl-CoA + CoA => Acetyl-CoA + Decanoyl-CoA (n-C10:0CoA) | cytosol | 2.3.1.9 | fadA or WP_038256212.1 | -
3-ketoacyl-CoA thiolase | 3-Oxotetradecanoyl-CoA + CoA => Acetyl-CoA + Dodecanoyl-CoA (n-C12:0CoA) | cytosol | 2.3.1.9 | fadA or WP_038256212.1 | -
3-ketoacyl-CoA thiolase | 3-Oxohexadecanoyl-CoA + CoA => Acetyl-CoA + Tetradecanoyl-CoA (n-C14:0CoA) | cytosol | 2.3.1.9 | fadA or WP_038256212.1 | -
Phosphonate hydrogenase (periplasm) | H2O + Phosphonate => H2 + Phosphate | periplasm | - | WP_006818724.1 | -
Xylose isomerase | D-Fructose => D-Glucose | cytosol | 5.3.1.5 | xylA | -